Nitrogen metabolism - Leifsonia sp. ZF2019
KEGG pathway leiz00910
Organism: Leifsonia sp. ZF2019 (Prokaryotes > Bacteria > Actinomycetota > Leifsonia)
Derived from the reference map by orthology, which does not show that the pathway is active here.
Only part of this genome's gene assignments is listed here.
Class: Metabolism > Energy metabolism

The biological process of the nitrogen cycle is a complex interplay among different microorganisms catalyzing different reactions, where nitrogen is found in various oxidation states ranging from +5 in nitrate to -3 in ammonia. The core nitrogen cycle involves four reduction pathways and two oxidation pathways. Nitrogen fixation is the process of reducing atmospheric molecular nitrogen to ammonia, a biologically useful reduced form incorporated into amino acids and other vital compounds. The ability of fixing atmospheric nitrogen by the nitrogenase enzyme complex is present in restricted prokaryotes (diazotrophs). The other reduction pathways are assimilatory nitrate reduction and dissimilatory nitrate reduction both for conversion to ammonia, and denitrification. Denitrification is a respiration in which nitrate or nitrite is reduced as a terminal electron acceptor under low oxygen or anoxic conditions, producing gaseous nitrogen compounds (N2, NO and N2O) to the atmosphere. The two oxidation pathways are nitrification and anaerobic ammonium oxidation (anammox). Nitrification is the oxidation of ammonia (NH3) with oxygen into nitrite followed by the oxidation of nitrite into nitrate. The first step is performed by ammonia-oxidizing microorganisms (e.g., Nitrosomonas and Nitrosococcus) and the second step by nitrite-oxidizing microorganisms (e.g., Nitrobacter). Anammox is a biochemical process of oxidizing ammonium (NH4+) into dinitrogen gas (N2) using nitrite as an electron acceptor. It occurs in the anammoxosome, a membrane bound compartment inside the cytoplasm, of anammox bacteria (e.g., Planctomycetes).

## Reactions
- Ammonia => L-Glutamine. ATP + L-Glutamate + Ammonia <=> ADP + Orthophosphate + L-Glutamine (R00253, EC 6.3.1.2). Catalysed by glutamine synthetase: glnA (IT072_12130), glnA (IT072_12150).
- L-Glutamate <=> Ammonia. L-Glutamate + NADP+ + H2O <=> 2-Oxoglutarate + Ammonia + NADPH + H+ (R00248, EC 1.4.1.13, 1.4.1.4). Catalysed by glutamate dehydrogenase (NADP+): gdhA (IT072_11115); glutamate synthase (NADPH) large chain: gltB (IT072_11515).
- L-Glutamine => L-Glutamate. 2 L-Glutamate + NADP+ <=> L-Glutamine + 2-Oxoglutarate + NADPH + H+ (R00114, EC 1.4.1.13). Catalysed by glutamate synthase (NADPH) large chain: gltB.
- CO2 => HCO3-. HCO3- + H+ <=> CO2 + H2O (R10092, EC 4.2.1.1). Catalysed by carbonic anhydrase: IT072_13420.
